arsenate detoxification I in an organism or community that the file does not name
Subsystem of Rectum.out.p_ctg.gfa.seq.fa.len.circular.fa.160 (ParkinsonLab/ChickenGIT_modeling), a genome-scale metabolic model of an organism or community that the file does not name. It holds 3 reactions and 5 genes.

reaction | equation | compartment | EC | gene rule | PMID
rxn00062_c0: ATP phosphohydrolase (protein-secreting) | H2O + ATP → ADP + Phosphate + H+ | cytosol | 7.6.2.2, 3.6.3.44 | Rectum_out_p_ctg_gfa_seq_fa_len_circular_444117_445802 or Rectum_out_p_ctg_gfa_seq_fa_len_circular_446113_447693 | -
rxn05145_c0: phosphate-transporting ATPase | H2O [cytosol] + ATP [cytosol] + Phosphate [extracellular space] → ADP [cytosol] + 2 Phosphate [cytosol] + H+ [cytosol] | several | 3.6.3.27, 3.A.1.7.-, 7.3.2.1 | Rectum_out_p_ctg_gfa_seq_fa_len_circular_988206_987208 | -
rxn05195_c0: ATP phosphohydrolase (ferric-ion-transporting) | H2O [cytosol] + ATP [cytosol] + fe3 [extracellular space] → ADP [cytosol] + Phosphate [cytosol] + H+ [cytosol] + fe3 [cytosol] | several | 3.6.3.30, 7.2.2.e | Rectum_out_p_ctg_gfa_seq_fa_len_circular_150167_152344 or Rectum_out_p_ctg_gfa_seq_fa_len_circular_31095_32672 | -